Pathway: Two-component system - Brucella suis bv. 2 Bs143CITA
KEGG pathway bsui02020
Organism: Brucella suis bv. 2 Bs143CITA (Prokaryotes > Bacteria > Alphaproteobacteria > Brucella)
Projected from a reference pathway through KEGG orthologs, so not all of it need apply to this organism.
Class: Environmental Information Processing > Signal transduction

[Interactions and regulation (reference wiring, genes placed by orthology)]
  Orthophosphate is linked to phoR (relation type not given).
  phoR activates phoB by phosphorylation.
  phoB induces expression of BSSP1_I0499 [ALP].
  Potassium cation is linked to BSSP1_I1540 [envZ] (relation type not given).
  Nitrogen is linked to BSSP1_I0580 [glnL] and BSSP1_I0584 [ntrY] (relation type not given).
  BSSP1_I0584 [ntrY] activates ntrX by phosphorylation.
  BSSP1_I0580 [glnL] activates ntrC by phosphorylation.
  ntrC induces expression of glnA/BSSP1_II0673 [glnA]/BSSP1_II0706 [glnA].
  BSSP1_I1891 [chvG] activates chvI by phosphorylation.
  BSSP1_I1091 [pleC] activates BSSP1_II0567 [pleD] by phosphorylation.
  BSSP1_II0567 [pleD] is linked to 3',5'-Cyclic diGMP (relation type not given).
  BSSP1_I1132 [divJ] activates BSSP1_II0567 [pleD] by phosphorylation.
  BSSP1_I0131 [regB] activates regA by phosphorylation.
  regA induces expression of BSSP1_I0034 [CYC]/BSSP1_II0134 [CYC], BSSP1_I1562 [UQCRFS1], petB, BSSP1_I1560 [CYC1], BSSP1_I1334 [ccoN], BSSP1_I1335 [ccoO], BSSP1_I1336 [ccoQ], BSSP1_I1337 [ccoP], BSSP1_II0467 [cydA], cydB and BSSP1_II0469 [cydX].

[Genes]
  BSSP1_II0262: Respiratory nitrate reductase alpha chain [K00370; EC 1.7.5.1, 1.7.99.-]
  narH (BSSP1_II0261): Respiratory nitrate reductase beta chain [K00371; EC 1.7.5.1, 1.7.99.-]
  BSSP1_II0259: Respiratory nitrate reductase gamma chain [K00374; EC 1.7.5.1, 1.7.99.-]
  BSSP1_I1334: Cytochrome c oxidase subunit CcoN [K00404; EC 7.1.1.9]
  BSSP1_I1335: Cytochrome c oxidase subunit CcoO [K00405]
  BSSP1_I1337: Cytochrome c oxidase subunit CcoP [K00406]
  BSSP1_I1336: Cytochrome c oxidase subunit CcoQ [K00407]
  BSSP1_I1562: Ubiquinol-cytochrome C reductase iron-sulfur subunit [K00411; EC 7.1.1.8]
  petB (BSSP1_I1561): Ubiquinol--cytochrome c reductase, cytochrome B subunit [K00412]
  BSSP1_I1560: ubiquinol cytochrome C oxidoreductase, cytochrome C1 subunit [K00413]
  BSSP1_II0469: Membrane protein YbgT [K00424; EC 7.1.1.7]
  BSSP1_II0467: Cytochrome d ubiquinol oxidase subunit I [K00425; EC 7.1.1.7]
  cydB (BSSP1_II0468): Cytochrome d ubiquinol oxidase subunit II [K00426; EC 7.1.1.7]
  phbA-2 (BSSP1_II0407): 3-ketoacyl-CoA thiolase, Acetyl-CoA acetyltransferase [K00626; EC 2.3.1.9]
  BSSP1_II0735: 3-ketoacyl-CoA thiolase / Acetyl-CoA acetyltransferase [K00626; EC 2.3.1.9]
  phbA-1 (BSSP1_II1212): Acetyl-CoA acetyltransferase [K00626; EC 2.3.1.9]
  glnD (BSSP1_I0141): (Protein-PII) uridylyltransferase [K00990; EC 2.7.7.59]
  BSSP1_I0499: Alkaline phosphatase [K01077; EC 3.1.3.1]
  BSSP1_II0301: Glutaminase [K01425; EC 3.5.1.2]
  BSSP1_II0128: Citrate lyase beta chain [K01644; EC 4.1.3.34]
  BSSP1_II0824: Citrate lyase beta chain [K01644; EC 4.1.3.34]
  BSSP1_II0825: Citrate lyase beta chain [K01644; EC 4.1.3.34]
  glnA (BSSP1_I0699): Glutamine synthetase type I [K01915; EC 6.3.1.2]
  BSSP1_II0673: glutamine synthetase family protein [K01915; EC 6.3.1.2]
  BSSP1_II0706: glutamine synthetase family protein [K01915; EC 6.3.1.2]
  BSSP1_I0924: Polysaccharide export protein [K01991]
  BSSP1_II0373: Exopolysaccharide production protein ExoF precursor [K01991]
  BSSP1_I1936: Phosphate ABC transporter, periplasmic phosphate-binding protein PstS [K02040]
  BSSP1_I0917: Heme A synthase, cytochrome oxidase biogenesis protein Cox15-CtaA [K02259; EC 1.17.99.9]
  dnaA (BSSP1_I1987): chromosomal replication initiator protein [K02313]
  BSSP1_II0567: Pole remodelling regulatory diguanylate cyclase [K02488; EC 2.7.7.65]
  BSSP1_II0095: Flagellar motor rotation protein MotA [K02556]
  rpoN (BSSP1_I0155): RNA polymerase sigma-54 factor [K03092]
  BSSP1_I1096: HtrA protease/chaperone protein [K04771; EC 3.4.21.107]
  BSSP1_I1411: HtrA protease/chaperone protein [K04771; EC 3.4.21.107]
  pucM (BSSP1_I1196): 5-Hydroxyisourate Hydrolase (HIUase) [K07127; EC 3.5.2.17]
  BSSP1_II0944: Putative sulfite oxidase subunit YedY [K07147; EC 1.8.-.-]
  phoR (BSSP1_I0316): Phosphate regulon sensor protein PhoR (SphS) [K07636; EC 2.7.13.3]
  BSSP1_I1540: Osmolarity sensor protein EnvZ [K07638; EC 2.7.13.3]
  phoB (BSSP1_I1941): two-component system, OmpR family, phosphate regulon response regulator PhoB [K07657]
  BSSP1_I0580: Nitrogen regulation protein NR(II) [K07708; EC 2.7.13.3]
  ntrC (BSSP1_I0583): two-component system, NtrC family, nitrogen regulation response regulator GlnG [K07712]
  BSSP1_I1091: Two-component sensor histidine kinase PleC [K07716; EC 2.7.13.3]
  BSSP1_II0761: Membrane fusion protein MtrC [K07799]
  BSSP1_I0034: membrane c-type cytochrome cy [K08738]
  BSSP1_II0134: Cytochrome c2 [K08738]
  BSSP1_I1132: Signal transduction histidine kinase [K11357; EC 2.7.13.3]
  BSSP1_I1353: TRAP transporter solute receptor, unknown substrate 6 [K11688]
  BSSP1_I0362: TRAP dicarboxylate transporter, DctQ subunit, unknown substrate 6 [K11689]
  BSSP1_I1354: Membrane protein with CBS domain protein [K11690]
  BSSP1_I0758: Type I secretion outer membrane protein, TolC precursor [K12340]
  BSSP1_I0664: sensory box histidine kinase/response regulator [K13587; EC 2.7.13.3]
  BSSP1_I0584: Nitrogen regulation protein NtrY [K13598; EC 2.7.13.3]
  ntrX (BSSP1_I0585): two-component system, NtrC family, nitrogen regulation response regulator NtrX [K13599]
  BSSP1_II0540: membrane protein, putative [K14205; EC 2.3.2.3]
  BSSP1_I1891: Sensor histidine kinase ChvG [K14980; EC 2.7.13.3]
  chvI (BSSP1_I1890): two-component system, OmpR family, response regulator ChvI [K14981]
  BSSP1_I0131: Sensor histidine kinase PrrB (RegB) [K15011; EC 2.7.13.3]
  regA (BSSP1_I0134): two-component system, response regulator RegA [K15012]
